Organism: Homo sapiens
Category: Metabolic

Summary
A triglyceride (TG, triacylglycerol, TAG, or triacylglyceride) is an ester derived from glycerol and three fatty acids. Triglycerides are the main constituents of body fat in humans and other animals, as well as vegetable fat. They are also present in the blood to enable the bidirectional transference of adipose fat and blood glucose from the liver, and are a major component of human skin oils. (Wikipedia) De novo biosynthesis of triglycerides is also known as the phosphatidic acid pathway, and it is mainly associated with the liver and adipose tissue. All membrane-localized enzymes are coloured dark green in the image. First, dihydroxyacetone phosphate (or glycerone phosphate) from glycolysis is used by the cytosolic enzyme glycerol-3-phosphate dehydrogenase [NAD(+)] to synthesize sn-glycerol 3-phosphate. Second, the mitochondrial outer membrane enzyme glycerol-3-phosphate acyltransferase esterifies an acyl-group to the sn-1 position of sn-glycerol 3-phosphate to form 1-acyl-sn-glycerol 3-phosphate (lysophosphatidic acid or LPA). The next three steps are localized to the endoplasmic reticulum membrane. The enzyme 1-acyl-sn-glycerol-3-phosphate acyltransferase converts LPA into phosphatidic acid (1,2-diacyl-sn-glycerol 3-phosphate) by esterifying an acyl-group to the sn-2 position of the glycerol backbone. Next, magnesium-dependent phosphatidate phosphatase catalyzes the conversion of phosphatidic acid into diacylglycerol. Last, the enzyme diacylglycerol O-acyltransferase synthesizes triacylglycerol from diacylglycerol and a fatty acyl-CoA.

Steps
1. NADH + Dihydroxyacetone phosphate + Hydrogen Ion => NAD + Glycerol 3-phosphate; catalysed by Glycerol-3-phosphate dehydrogenase [NAD(+)], cytoplasmic (GPD1)
2. Palmitoleyl-CoA + Glycerol 3-phosphate => Coenzyme A + LPA(16:1(9Z)/0:0); catalysed by Glycerol-3-phosphate acyltransferase 1, mitochondrial (GPAM)
3. LPA(16:1(9Z)/0:0) + Dihomo-gamma-Linolenoyl-CoA => Coenzyme A + PA(16:1(9Z)/20:3(8Z,11Z,14Z)); catalysed by 1-acyl-sn-glycerol-3-phosphate acyltransferase alpha (AGPAT1)
4. Water + PA(16:1(9Z)/20:3(8Z,11Z,14Z)) => Phosphate + DG(16:1(9Z)/20:3(8Z,11Z,14Z)/0:0); catalysed by Phosphatidate phosphatase LPIN1 (LPIN1)
5. DG(16:1(9Z)/20:3(8Z,11Z,14Z)/0:0) + cis-Vaccenoyl-CoA => Coenzyme A + TG(16:1(9Z)/20:3(8Z,11Z,14Z)/18:1(11Z)); catalysed by Diacylglycerol O-acyltransferase 1 (DGAT1)

Linked pathways
Glycolysis via Dihydroxyacetone phosphate

Proteins
Glycerol-3-phosphate acyltransferase 1, mitochondrial (GPAM, Q9HCL2); Glycerol-3-phosphate dehydrogenase [NAD(+)], cytoplasmic (GPD1, P21695); 1-acyl-sn-glycerol-3-phosphate acyltransferase alpha (AGPAT1, Q99943); Diacylglycerol O-acyltransferase 1 (DGAT1, O75907); Phosphatidate phosphatase LPIN1 (LPIN1, Q14693)

Metabolites
Coenzyme A; DG(16:1(9Z)/20:3(8Z,11Z,14Z)/0:0); Dihomo-gamma-Linolenoyl-CoA; Dihydroxyacetone phosphate; Glycerol 3-phosphate; Hydrogen Ion; LPA(16:1(9Z)/0:0); NAD; NADH; PA(16:1(9Z)/20:3(8Z,11Z,14Z)); Palmitoleyl-CoA; Phosphate; TG(16:1(9Z)/20:3(8Z,11Z,14Z)/18:1(11Z)); Water; cis-Vaccenoyl-CoA

References
PMID 18238778, PMID 21873652, PMID 16214399, PMID 8944226, PMID 24549054, PMID 7772607, PMID 14702039, PMID 17974005

Pathway: De Novo Triacylglycerol Biosynthesis TG(16:1(9Z)/20:3(8Z,11Z,14Z)/18:1(11Z)) (SMP0032889, PW033789)